One subsystem of Path2Models BMID000000142620, a genome-scale metabolic model of Listeria monocytogenes J0161: 1 reaction and 4 genes.
The model assigns no subsystems; reactions are grouped by the KEGG pathway of their KEGG reaction, so a group may be only a fragment of its pathway. Arrows are two-way because the pipeline did not curate directions.

1. Acetyl-CoA:carbon-dioxide ligase (ADP-forming), EC 6.4.1.2
   H(+) + malonyl-CoA(5-) + ADP + phosphate <=> acetyl-CoA(4-) + ATP + bicarbonate  (intracellular)
   Genes: LMOG_00121 or LMOG_00122 or LMOG_00350 or LMOG_00351
   KEGG R00742

Genes: LMOG_00121, LMOG_00122, LMOG_00350, LMOG_00351

Subsystem: Tetracycline biosynthesis